Path2Models BMID000000141032: Caprolactam degradation
Organism: Ralstonia solanacearum (strain GMI1000)
7 reactions and 12 genes.
The model assigns no subsystems; reactions are grouped by the KEGG pathway of their KEGG reaction, so a group may be only a fragment of its pathway. Arrows are two-way because the pipeline did not curate directions.

- H(+) + NADH(2-) + 3-oxoadipyl-CoA(5-) <-> 3-hydroxyadipyl-CoA + NAD(+) in the intracellular. (S)-3-hydroxyacyl-CoA:NAD+ oxidoreductase (EC 1.1.1.157, 1.1.1.35), encoded by RSc0244 or RSc2013 or MetaCyc_GCVU_476_MONOMER or MetaCyc_GCVU_1793_MONOMER or MetaCyc_GCVU_2576_MONOMER.
- H2O + 2,3-didehydroadipoyl-CoA <-> 3-hydroxyadipyl-CoA in the intracellular. (3S)-3-hydroxyacyl-CoA hydro-lyase (EC 4.2.1.17), encoded by RS01778 or RSc0304 or RSc2872.
- H(+) + NADH(2-) + 6-oxohexanoate <-> 6-hydroxyhexanoate + NAD(+) in the intracellular. 6-Hydroxyhexanoate:NAD oxidoreductase (EC 1.1.1.258), encoded by RSc0632.
- H(+) + NADPH + 6-oxohexanoate <-> 6-hydroxyhexanoate + NADP(+) in the intracellular. 6-Hydroxyhexanoate:NADP+ oxidoreductase (EC 1.1.1.2), encoded by RSc0632.
- H2O + hexano-6-lactone <-> H(+) + 6-hydroxyhexanoate in the intracellular. epsilon-Caprolactone lactonohydrolase (EC 3.1.1.-, 3.1.1.17), encoded by RS05371.
- H2O + NADP(+) + 6-oxohexanoate <-> 2 H(+) + adipate(2-) + NADPH in the intracellular. 6-oxohexanoate:NADP oxidoreductase (EC 1.2.1.4, 1.2.1.63), encoded by RS05368.
- FAD + cis-3,4-dehydroadipyl-CoA <-> FADH2 + 2,3-didehydroadipoyl-CoA in the intracellular. R06943 (EC 1.3.99.-), encoded by RS01762.

Genes: RS01778, RSc0304, RSc2872, RSc0244, RSc2013, MetaCyc_GCVU_476_MONOMER, MetaCyc_GCVU_1793_MONOMER, MetaCyc_GCVU_2576_MONOMER, RS01762, RS05368, RSc0632, RS05371